One subsystem of AGORA2 Bacillus cereus BAG1O 1, a genome-scale metabolic model of Bacillus cereus BAG1O 1, version 2.01: 21 reactions and 23 genes.

- 2 ATP + L-glutamine + H2O + Bicarbonate => 2 ADP + Carbamoyl phosphate + L-glutamate + 2 H+ + phosphate in the cytosol. Carbamoyl-Phosphate Synthase (Glutamine-Hydrolysing) (EC 6.3.5.5), encoded by 1053167.3.4619_1.peg or 1053167.3.4620_4.peg. Rhea 18636; KEGG R00575; MetaNetX MNXR96485.
- L-aspartate + Carbamoyl phosphate => N-Carbamoyl-L-aspartate + H+ + phosphate in the cytosol. aspartate carbamoyltransferase (EC 2.1.3.2), encoded by 1053167.3.4622_5.peg. Rhea 20016; KEGG R01397; MetaNetX MNXR96080.
- (S)-dihydroorotate + H2O <=> N-Carbamoyl-L-aspartate + H+ in the cytosol. Dihydroorotase (EC 3.5.2.3), encoded by 1053167.3.4621_6.peg. Rhea 24299; KEGG R01993; MetaNetX MNXR97428.
- ATP + L-glutamine + H2O + UTP => ADP + CTP + L-glutamate + 2 H+ + phosphate in the cytosol. CTP Synthase (Glutamine) (EC 6.3.4.2), encoded by 1053167.3.6078_19.peg. Rhea 26429; KEGG R00573; MetaNetX MNXR96945.
- Orotate + 5-Phospho-alpha-D-ribose 1-diphosphate => Orotidine 5-phosphate + Diphosphate in the cytosol. Orotidine-5-phosphate pyrophosphate phosphoribosyltransferase (EC 2.4.2.10), encoded by 1053167.3.4615_13.peg. MetaNetX MNXR69599.
- H+ + Orotidine 5-phosphate => CO2 + UMP in the cytosol. Orotidine-5-Phosphate Decarboxylase (EC 4.1.1.23), encoded by 1053167.3.4616_14.peg. Rhea 11599; KEGG R00965; MetaNetX MNXR102190.
- ATP + Uridine => ADP + H+ + UMP in the cytosol. Uridine Kinase (ATP:Uridine) (EC 2.7.1.213, 2.7.1.48), encoded by IC7_RS07090 or (WP_000537077.1 or IC7_RS27095 or WP_000422424.1 or WP_000106066.1 or WP_001080576.1 or IC7_RS27335 or IC7_RS17150). KEGG R00964; MetaNetX MNXR105162.
- Cytidine + dCTP => CMP + dCDP + H+ in the cytosol. cytidine kinase (dCTP:Cytidine) (EC 2.7.1.48), encoded by IC7_RS07090. MetaNetX MNXR73903.
- Cytidine + dUTP => CMP + dUDP + H+ in the cytosol. cytidine kinase (dUTP:Cytidine) (EC 2.7.1.48), encoded by IC7_RS07090. MetaNetX MNXR73904.
- Cytidine + dATP => CMP + dADP + H+ in the cytosol. cytidine kinase (dATP:Cytidine) (EC 2.7.1.48), encoded by IC7_RS07090. MetaNetX MNXR59265.
- Cytidine + dGTP => CMP + dGDP + H+ in the cytosol. cytidine kinase (dGTP:Cytidine) (EC 2.7.1.48), encoded by IC7_RS07090. MetaNetX MNXR73843.
- Cytidine + dTTP => CMP + dTDP + H+ in the cytosol. cytidine kinase (dTTP:Cytidine) (EC 2.7.1.48), encoded by IC7_RS07090. MetaNetX MNXR73844.
- GTP + Uridine => GDP + H+ + UMP in the cytosol. uridine kinase (GTP:Uridine) (EC 2.7.1.48), encoded by IC7_RS07090 or (IC7_RS27335 or IC7_RS17150 or WP_000422424.1 or WP_000106066.1 or WP_001080576.1 or IC7_RS27095 or WP_000537077.1). KEGG R00968; MetaNetX MNXR105163.
- ITP(3-) + Uridine => H+ + IDP(3-) + UMP in the cytosol. uridine kinase (ITP:Uridine) (EC 2.7.1.48), encoded by IC7_RS07090 or (IC7_RS17150 or IC7_RS27335 or WP_001080576.1 or WP_000106066.1 or WP_000422424.1 or IC7_RS27095 or WP_000537077.1). KEGG R00970; MetaNetX MNXR105164.
- Uridine + UTP => H+ + UDP + UMP in the cytosol. uridine kinase (UTP:Uridine) (EC 2.7.1.48), encoded by IC7_RS07090. MetaNetX MNXR73712.
- dCTP + Uridine => dCDP + H+ + UMP in the cytosol. uridine kinase (dCTP:Uridine) (EC 2.7.1.48), encoded by IC7_RS07090. MetaNetX MNXR73895.
- dUTP + Uridine => dUDP + H+ + UMP in the cytosol. uridine kinase (dUTP:Uridine) (EC 2.7.1.48), encoded by IC7_RS07090. MetaNetX MNXR73896.
- dATP + Uridine => dADP + H+ + UMP in the cytosol. uridine kinase (dATP:Uridine) (EC 2.7.1.48), encoded by IC7_RS07090. MetaNetX MNXR59266.
- dGTP + Uridine => dGDP + H+ + UMP in the cytosol. uridine kinase (dGTP:Uridine) (EC 2.7.1.48), encoded by IC7_RS07090. MetaNetX MNXR73814.
- dTTP + Uridine => dTDP + H+ + UMP in the cytosol. uridine kinase (dTTP:Uridine) (EC 2.7.1.48), encoded by IC7_RS07090. MetaNetX MNXR73845.
- alpha-D-Ribose 5-phosphate + uracil <=> H2O + Pseudouridine 5-phosphate in the cytosol. yUMP synthetase (EC 4.2.1.70), encoded by (IC7_RS04235 and (IC7_RS07890 or IC7_RS14450 or IC7_RS12935)) or (unknown gene and IC7_RS08695 and unknown genes and IC7_RS04665 and (WP_000440549.1 or IC7_RS19530)). MetaNetX MNXR70083.

Subsystem: Pyrimidine synthesis